Propanoate metabolism in Streptococcus agalactiae FSL S3 102
Subsystem of AGORA2 Streptococcus agalactiae FSL S3 102, a genome-scale metabolic model of Streptococcus agalactiae FSL S3 102, version 2.01. It holds 10 reactions and 18 genes.

reaction | equation | compartment | EC | gene rule | PMID
2-Hydroxybutyrate:NAD+ Oxidoreductase | 2-Hydroxybutyrate + NAD+ ⇌ 2-Oxobutanoate + H+ + NADH | cytosol | 1.1.1.27 | SAG0040_RS19290 or QOR44_RS04470 [WP_000127487.1] or WP_000197055.1 or SAG0040_RS12200 | -
2-Oxobutanoate formate lyase | 2-Oxobutanoate + CoA → Formate + Propanoyl-CoA | cytosol | 2.3.1.54 | SAG0040_RS16455 or SAG0040_RS17570 | -
Propanoyl-CoA:acetyl-CoA C-acyltransferase | choloyl-CoA(4-) + Propanoyl-CoA ⇌ 3alpha,7alpha,12alpha-trihydroxy-24-oxo-5beta-cholestan-26-oyl-CoA(4-) + CoA | cytosol | - | WP_000136503.1 | -
Phosphate acetyltransferase | phosphate + Propanoyl-CoA → CoA + Propanoyl phosphate | cytosol | 2.3.1.8 | WP_032456148.1 or SAG0040_RS19980 | -
Propionate kinase | ADP + Propanoyl phosphate ⇌ ATP + Propionate | cytosol | 2.7.2.1 | WP_000047534.1 or SAG0040_RS13890 | -
S 2 Methyl 3 oxopropanoyl CoA pyruvate carboxyltransferase | (S)-methylmalonyl-CoA(5-) + Pyruvate ⇌ Oxaloacetate + Propanoyl-CoA | cytosol | - | WP_001016469.1 or SAG0040_RS19765 | -
Malonyl CoA pyruvate carboxytransferase | Malonyl-CoA + Pyruvate ⇌ Acetyl-CoA + Oxaloacetate | cytosol | - | WP_001016469.1 or SAG0040_RS19765 | -
Acetoacetyl Coenzyme A:Acetate Coa-Transferase | Acetoacetate + ATP + CoA → Acetoacetyl-CoA + AMP + Diphosphate | cytosol | 6.2.1.16 | unknown gene and (WP_000894041.1 or SAG0040_RS18545) | -
ATP:branched-chain-fatty-acid 1-phosphotransferase | ATP + H+ + Isobutyrate, 2-Methylpropanoate ⇌ 2-Methylpropanoyl phosphate + ADP | cytosol | - | WP_000869689.1 | -
3-Oxopropanoate:NADP+ oxidoreductase (decarboxylating, CoA-acetylating) | CoA + 3-oxopropanoate + NADP+ ⇌ H+ + Malonyl-CoA + NADPH | cytosol | - | SAG0040_RS19800 or WP_000542446.1 | -

Genes: SAG0040_RS19290, QOR44_RS04470, WP_000197055.1, SAG0040_RS12200, WP_000894041.1, SAG0040_RS18545, WP_000869689.1, WP_001016469.1, SAG0040_RS19765, SAG0040_RS19800, WP_000542446.1, SAG0040_RS16455, SAG0040_RS17570, WP_000047534.1, SAG0040_RS13890, WP_000136503.1, WP_032456148.1, SAG0040_RS19980